AGORA2 Klebsiella pneumoniae VAKPC252: Fluorobenzoate degradation
Organism: Klebsiella pneumoniae VAKPC252
10 reactions and 4 genes.
Reactions are grouped by the subsystem they have in other AGORA2 strains.

1. 2-fluorobenzoate,NADH:oxygen oxidoreductase (1,2-hydroxylating) (2FBZOR)
   2-Fluorobenzoate + H+ + NADH + O2 => 2-Fluorocyclohexadiene-cis,cis-1,2-diol-1-carboxylate + NAD+  (cytoplasm)
   Genes: WP_004151769.1

2. 2-fluorobenzoate,NADH:oxygen oxidoreductase (1,2-hydroxylating) (2FBZTOR)
   2-Fluorobenzoate + H+ + NADH + O2 => 6-Fluorocyclohexadiene-cis,cis-1,2-diol-1-carboxylate + NAD+  (cytoplasm)
   Genes: WP_004151769.1

3. 3-fluorobenzoate,NADH:oxygen oxidoreductase (1,2-hydroxylating) (3FBZOR)
   3-Fluorobenzoate + H+ + NADH + O2 => 3-Fluorocyclohexadiene-cis,cis-1,2-diol-1-carboxylate + NAD+  (cytoplasm)
   Genes: WP_004151769.1

4. 3-fluorocyclohexadiene-cis,cis-1,2-diol-1-carboxylate:NAD+oxidoreductase (decarboxylating) (3FCHDCOR)
   3-Fluorocyclohexadiene-cis,cis-1,2-diol-1-carboxylate + NAD+ => 3-Fluorocatechol + CO2 + NADH  (cytoplasm)
   Genes: WP_002893888.1

5. 3-fluorocatechol:oxygen 1,2-oxidoreductase (3FCHLOR)
   3-Fluorocatechol + O2 <=> 2-Fluoro-cis,cis-muconate + 2 H+  (cytoplasm)
   Genes: WP_002906469.1 or HK40_RS16520

6. 3-fluorobenzoate,NADH:oxygen oxidoreductase (1,2-hydroxylating) (3FBZTOR)
   3-Fluorobenzoate + H+ + NADH + O2 => 5-Fluorocyclohexadiene-cis,cis-1,2-diol-1-carboxylate + NAD+  (cytoplasm)
   Genes: WP_004151769.1

7. 5-Fluorocyclohexadiene-cis,cis-1,2-diol-1-carboxylate:NAD+oxidoreductase (decarboxylating) (5FCHDCOR)
   5-Fluorocyclohexadiene-cis,cis-1,2-diol-1-carboxylate + NAD+ <=> 4-Fluorocatechol + CO2 + NADH  (cytoplasm)
   Genes: WP_002893888.1

8. 4-fluorocyclohexadiene-cis,cis-1,2-diol-1-carboxylate:NAD+oxidoreductase (decarboxylating) (4FCHDCOR)
   4-Fluorocyclohexadiene-cis,cis-1,2-diol-1-carboxylate + NAD+ <=> 4-Fluorocatechol + CO2 + NADH  (cytoplasm)
   Genes: WP_002893888.1

9. 4-fluorocatechol:oxygen 1,2-oxidoreductase (4FCHLOR)
   4-Fluorocatechol + O2 <=> 3-Fluoro-cis,cis-muconate + 2 H+  (cytoplasm)
   Genes: HK40_RS16520 or WP_002906469.1

10. 4-fluorobenzoate,NADH:oxygen oxidoreductase (1,2-hydroxylating) (4FBZOR)
   4-Fluorobenzoate + H+ + NADH + O2 => 4-Fluorocyclohexadiene-cis,cis-1,2-diol-1-carboxylate + NAD+  (cytoplasm)
   Genes: WP_004151769.1